EMBL GEMs Streptococcus parauberis KCTC 11537: Methionine Metabolism
Organism: Streptococcus parauberis KCTC 11537
6 reactions and 2 genes.
The model file names no subsystems; reactions are grouped by the subsystem or pathway that their identifiers have in BiGG, VMH, KEGG or MetaCyc, so a group may be only a fragment of its pathway.

1. Cytosine 5 methyltransferase, EC 2.1.1.37
   S-Adenosyl-L-methionine + Cytosine <=> S-Adenosyl-L-homocysteine + H+ + 5-Methylcytosine  (cytosol)

2. Methionine adenosyltransferase, EC 2.5.1.6
   ATP + H2O + L-Methionine => S-Adenosyl-L-methionine + Phosphate + Diphosphate  (cytosol)
   Genes: WP_003104206.1

3. Methionine oxidation (spontaneous)
   Hydrogen peroxide + L-Methionine => H2O + L-Methionine Sulfoxide  (cytosol)
   Genes: none (spontaneous)

4. L-methionine-S-oxide reductase, EC 1.8.4.14
   L-Methionine Sulfoxide + Reduced thioredoxin => H2O + L-Methionine + Oxidized thioredoxin  (cytosol)
   Genes: WP_041828444.1

5. Methionine oxidation 2 (spontaneous)
   Hydrogen peroxide + L-Methionine => H2O + L-methionine-R-sulfoxide  (cytosol)
   Genes: none (spontaneous)

6. L-methionine-R-sulfoxide reductase, EC 1.8.4.14
   L-methionine-R-sulfoxide + Reduced thioredoxin => H2O + L-Methionine + Oxidized thioredoxin  (cytosol)
   Genes: WP_041828444.1

Genes: WP_003104206.1, WP_041828444.1